Phosphatidylcholine Biosynthesis PC(22:0/18:0) (SMP0014800, PW015671)

Organism: Homo sapiens
Category: Metabolite Pathway / Metabolic

Reactions and transport:
1. Ethanolamine + Adenosine triphosphate => Adenosine diphosphate + Hydrogen Ion + O-Phosphoethanolamine; catalysed by Choline kinase alpha (CHKA); EC 2.7.1.82
2. Cytidine triphosphate + O-Phosphoethanolamine => CDP-Ethanolamine + Pyrophosphate; catalysed by Ethanolamine-phosphate cytidylyltransferase (PCYT2); EC 2.7.7.14
3. CDP-Ethanolamine + DG(22:0/18:0/0:0) => Cytidine monophosphate + PE(22:0/18:0); catalysed by Choline/ethanolaminephosphotransferase 1 (CEPT1)
4. PE(22:0/18:0) + S-Adenosylmethionine => S-Adenosylhomocysteine + PE-NMe(22:0/18:0); catalysed by Phosphatidylethanolamine N-methyltransferase (PEMT)
5. PE-NMe(22:0/18:0) + S-Adenosylmethionine => S-Adenosylhomocysteine + PE-NMe2(22:0/18:0); catalysed by Phosphatidylethanolamine N-methyltransferase (PEMT); EC 2.1.1.71
6. PE-NMe2(22:0/18:0) + S-Adenosylmethionine => S-Adenosylhomocysteine + PC(22:0/18:0); catalysed by Phosphatidylethanolamine N-methyltransferase (PEMT); EC 2.1.1.71
7. Choline + Adenosine triphosphate => Adenosine diphosphate + Phosphorylcholine; catalysed by Choline kinase alpha (CHKA)
8. Cytidine triphosphate + Phosphorylcholine => CDP-Choline + Pyrophosphate; catalysed by Choline-phosphate cytidylyltransferase A (PCYT1A); EC 2.7.7.15
9. CDP-Choline + DG(22:0/18:0/0:0) => Cytidine monophosphate + PC(22:0/18:0) + Hydrogen Ion; catalysed by Choline/ethanolaminephosphotransferase 1 (CEPT1)
10. PS(22:0/18:0) => PE(22:0/18:0) + Carbon dioxide; catalysed by Phosphatidylserine decarboxylase proenzyme (PISD)

Proteins:
Phosphatidylethanolamine N-methyltransferase (PEMT, Q9UBM1); Phosphatidylserine decarboxylase proenzyme (PISD, Q9UG56); Ethanolamine-phosphate cytidylyltransferase (PCYT2, Q99447); Choline/ethanolaminephosphotransferase 1 (CEPT1, Q9Y6K0); Choline kinase alpha (CHKA, P35790); Choline-phosphate cytidylyltransferase A (PCYT1A, P49585)

Metabolites:
Adenosine diphosphate; Adenosine triphosphate; CDP-Choline; CDP-Ethanolamine; Carbon dioxide; Choline; Cytidine monophosphate; Cytidine triphosphate; DG(22:0/18:0/0:0); Ethanolamine; Hydrogen Ion; O-Phosphoethanolamine; PC(22:0/18:0); PE(22:0/18:0); PE-NMe(22:0/18:0); PE-NMe2(22:0/18:0); PS(22:0/18:0); Phosphorylcholine; Pyrophosphate; S-Adenosylhomocysteine; S-Adenosylmethionine

Description:
Phosphatidylcholines (PC) are a class of phospholipids that incorporate a phosphocholine headgroup into a diacylglycerol backbone. They are the most abundant phospholipid in eukaryotic cell membranes and has both structural and signalling roles. In eukaryotes, there exist two phosphatidylcholine biosynthesis pathways: the Kennedy pathway and the methylation pathway. The Kennedy pathway begins with the direct phosphorylation of free choline into phosphocholine followed by conversion into CDP-choline and subsequently phosphatidylcholine. It is the major synthesis route in animals. The methylation pathway involves the 3 successive methylations of phosphatidylethanolamine to form phosphatidylcholine. The first reaction of the Kennedy pathway involves the cytosol-localized enzyme choline/ethanolamine kinase catalyzing the conversion of choline into phosphocholine. Second, choline-phosphate cytidylyltransferase, localized to the endoplasmic reticulum membrane, catalyzes the conversion of phosphocholine to CDP-choline. Last, choline/ethanolaminephosphotransferase catalyzes phosphatidylcholine biosynthesis from CDP-choline. It requires either magnesium or manganese ions as cofactors. A parallel Kennedy pathway forms phosphatidylethanolamine from ethanolamine - the only difference being a different enzyme, ethanolamine-phosphate cytidylyltransferase, catalyzing the second step. Phosphatidylethanolamine is also synthesized from phosphatidylserine in the mitochondrial membrane by phosphatidylserine decarboxylase. Phosphatidylethanolamine funnels into the methylation pathway in which phosphatidylethanolamine N-methyltransferase (PEMT) then catalyzes three sequential N-methylation steps to convert phosphatidylethanolamine to phosphatidylcholine. PEMT uses S-adenosyl-L-methionine as a methyl donor.

References:
PMID 19915674, PMID 22791820, PMID 10893425, PMID 24387990, PMID 24387991, PMID 7918629, PMID 9083101, PMID 14702039